Cardiolipin Biosynthesis CL(i-14:0/i-16:0/i-24:0/i-16:0) (SMP0063271, PW064230)

Organism: Homo sapiens
Category: Disease

Description:
Cardiolipin (CL) is an important component of the inner mitochondrial membrane where it constitutes about 20% of the total lipid composition. It is essential for the optimal function of numerous enzymes that are involved in mitochondrial energy metabolism. (Wikipedia) Cardiolipin biosynthesis occurs mainly in the mitochondria, but there also exists an alternative synthesis route for CDP-diacylglycerol that takes place in the endoplasmic reticulum. This second route may supplement this pathway. All membrane-localized enzymes are coloured dark green in the image. First, dihydroxyacetone phosphate (or glycerone phosphate) from glycolysis is used by the cytosolic enzyme glycerol-3-phosphate dehydrogenase [NAD(+)] to synthesize sn-glycerol 3-phosphate. Second, the mitochondrial outer membrane enzyme glycerol-3-phosphate acyltransferase esterifies an acyl-group to the sn-1 position of sn-glycerol 3-phosphate to form 1-acyl-sn-glycerol 3-phosphate (lysophosphatidic acid or LPA). Third, the enzyme 1-acyl-sn-glycerol-3-phosphate acyltransferase converts LPA into phosphatidic acid (PA or 1,2-diacyl-sn-glycerol 3-phosphate) by esterifying an acyl-group to the sn-2 position of the glycerol backbone. PA is then transferred to the inner mitochondrial membrane to continue cardiolipin synthesis. Fourth, magnesium-dependent phosphatidate cytidylyltransferase catalyzes the conversion of PA into CDP-diacylglycerol. Fifth, CDP-diacylglycerol--glycerol-3-phosphate 3-phosphatidyltransferase synthesizes phosphatidylglycerophosphate (PGP). Sixth, phosphatidylglycerophosphatase and protein-tyrosine phosphatase dephosphorylates PGP to form phosphatidylglycerol (PG). Last, cardiolipin synthase catalyzes the synthesis of cardiolipin by transferring a phosphatidyl group from a second CDP-diacylglycerol to PG. It requires a divalent metal cation cofactor. Newly synthesized cardiolipins undergo remodeling, a process carried out by the enzyme tafazzin. A mutated tafazzin gene disrupts this post-synthetic remodeling and causes Barth syndrome (BTHS), an X-linked human disease (PMID: 16973164). BTHS patients seem to lack acyl specificity and consequently, many potential cardiolipin species can exist (PMID: 16226238).

Reactions and transport:
1. NADH + Dihydroxyacetone phosphate + Hydrogen Ion => NAD + Glycerol 3-phosphate; catalyst: Glycerol-3-phosphate dehydrogenase [NAD(+)], cytoplasmic (GPD1)
2. Isotetradecanoyl-CoA + Glycerol 3-phosphate => Coenzyme A + LPA(i-14:0/0:0); catalyst: Glycerol-3-phosphate acyltransferase 1, mitochondrial (GPAM)
3. LPA(i-14:0/0:0) + Isohexadecanoyl-CoA => Coenzyme A + PA(i-14:0/i-16:0); catalyst: 1-acyl-sn-glycerol-3-phosphate acyltransferase epsilon (AGPAT5)
4. Cytidine triphosphate + PA(i-14:0/i-16:0) => CDP-DG(i-14:0/i-16:0) + Pyrophosphate; catalyst: Phosphatidate cytidylyltransferase 2 (CDS2); EC 2.7.7.41
5. CDP-DG(i-14:0/i-16:0) + Glycerol 3-phosphate => Cytidine monophosphate + PGP(i-14:0/i-16:0); catalyst: CDP-diacylglycerol--glycerol-3-phosphate 3-phosphatidyltransferase, mitochondrial (PGS1); EC 2.7.8.5
6. Water + PGP(i-14:0/i-16:0) => PG(i-14:0/i-16:0) + Phosphate; catalyst: Phosphatidylglycerophosphatase and protein-tyrosine phosphatase 1 (PTPMT1)
7. PG(i-14:0/i-16:0) + CDP-DG(i-24:0/i-16:0) => Cytidine monophosphate + CL(i-14:0/i-16:0/i-24:0/i-16:0); catalyst: Cardiolipin synthase (CRLS1)

Linked pathways:
Glycolysis via Dihydroxyacetone phosphate

Proteins:
Phosphatidate cytidylyltransferase 2 (CDS2, O95674); Cardiolipin synthase (CRLS1, Q9UJA2); CDP-diacylglycerol--glycerol-3-phosphate 3-phosphatidyltransferase, mitochondrial (PGS1, Q32NB8); Glycerol-3-phosphate acyltransferase 1, mitochondrial (GPAM, Q9HCL2); Glycerol-3-phosphate dehydrogenase [NAD(+)], cytoplasmic (GPD1, P21695); Phosphatidylglycerophosphatase and protein-tyrosine phosphatase 1 (PTPMT1, Q8WUK0); 1-acyl-sn-glycerol-3-phosphate acyltransferase epsilon (AGPAT5, Q9NUQ2)

Metabolites:
CDP-DG(i-14:0/i-16:0); CDP-DG(i-24:0/i-16:0); CL(i-14:0/i-16:0/i-24:0/i-16:0); Coenzyme A; Cytidine monophosphate; Cytidine triphosphate; Dihydroxyacetone phosphate; Glycerol 3-phosphate; Hydrogen Ion; Isohexadecanoyl-CoA; Isotetradecanoyl-CoA; LPA(i-14:0/0:0); NAD; NADH; PA(i-14:0/i-16:0); PG(i-14:0/i-16:0); PGP(i-14:0/i-16:0); Phosphate; Pyrophosphate; Water

References:
PMID 16678169, PMID 21173190, PMID 22409430, PMID 18238778, PMID 16460752, PMID 24549054, PMID 7772607, PMID 14702039, PMID 17974005